GCF_001422865 (apachecolab/GEM-Generation-Pipeline): Glutamate metabolism
Organism: an organism or community that the file does not name
5 reactions and 7 genes.
The model file names no subsystems; reactions are grouped by the subsystem or pathway that their identifiers have in BiGG, VMH, KEGG or MetaCyc, so a group may be only a fragment of its pathway.

1. UDP N acetylglucosamine diphosphorylase, EC 2.7.7.23
   N-Acetyl-D-glucosamine 1-phosphate + H+ + UTP <-> Diphosphate + UDP-N-acetyl-D-galactosamine  (cytosol)

2. Glutamine synthetase, EC 6.3.1.2
   ATP + L-Glutamate + Ammonium -> ADP + L-Glutamine + H+ + Phosphate  (cytosol)
   Genes: WP_055965561.1 or WP_055965632.1

3. Glutaminase, EC 1.4.1.13, 1.4.7.1, 3.5.1.2, 3.5.1.38, 4.3.3.6, 6.3.4.2, 6.3.5.2, 6.3.5.4, 6.3.5.5
   L-Glutamine + H2O -> L-Glutamate + Ammonium  (cytosol)
   Genes: WP_055966863.1 or WP_056573709.1

4. Glutamate synthase  NADH2, EC 1.4.1.14
   2-Oxoglutarate + L-Glutamine + H+ + NADH -> 2 L-Glutamate + NAD+  (cytosol)
   Genes: WP_056576234.1

5. Glutamate synthase (NADPH), EC 1.4.1.13
   2-Oxoglutarate + L-Glutamine + H+ + NADPH -> 2 L-Glutamate + NADP+  (cytosol)
   Genes: WP_056576234.1 or (WP_055965855.1 and WP_056555816.1)